A KEGG organism pathway
Organism: Acinetobacter baumannii AYE (Prokaryotes > Bacteria > other Gammaproteobacteria > Acinetobacter)
Derived from the reference map by orthology, which does not show that the pathway is active here.

Reaction sequence 1 (genes listed for only part of it)
Step 1: GTP => Formamidopyrimidine nucleoside triphosphate. GTP + H2O <=> Formamidopyrimidine nucleoside triphosphate (R00428, EC 3.5.4.16). Catalysed by GTP cyclohydrolase IA: folE (ABAYE1113).
Step 2: Formamidopyrimidine nucleoside triphosphate => 2,5-Diaminopyrimidine nucleoside triphosphate. Formamidopyrimidine nucleoside triphosphate + H2O <=> 2,5-Diaminopyrimidine nucleoside triphosphate + Formate (R05046, EC 3.5.4.16). Catalysed by GTP cyclohydrolase IA: folE.
Step 3: 2,5-Diaminopyrimidine nucleoside triphosphate <=> 2,5-Diamino-6-(5'-triphosphoryl-3',4'-trihydroxy-2'-oxopentyl)-amino-4-oxopyrimidine (R05048, EC 3.5.4.16). Catalysed by GTP cyclohydrolase IA: folE.
Step 4: 2,5-Diamino-6-(5'-triphosphoryl-3',4'-trihydroxy-2'-oxopentyl)-amino-4-oxopyrimidine => 7,8-Dihydroneopterin 3'-triphosphate. 7,8-Dihydroneopterin 3'-triphosphate + H2O <=> 2,5-Diamino-6-(5'-triphosphoryl-3',4'-trihydroxy-2'-oxopentyl)-amino-4-oxopyrimidine (R04639, EC 3.5.4.16). Catalysed by GTP cyclohydrolase IA: folE.
Step 5: 7,8-Dihydroneopterin 3'-triphosphate => Dihydroneopterin phosphate. Reaction R04638. No gene is listed for this step.
Step 6: Dihydroneopterin phosphate => 7,8-Dihydroneopterin. Reaction R04621. No gene is listed for this step.
* Alternative to steps 5-6: 7,8-Dihydroneopterin 3'-triphosphate => 7,8-Dihydroneopterin. 7,8-Dihydroneopterin 3'-triphosphate + 3 H2O <=> 7,8-Dihydroneopterin + 3 Orthophosphate (R04620, EC 3.1.3.1). Catalysed by alkaline phosphatase D: ABAYE0811.
Step 7: 7,8-Dihydroneopterin => 6-(Hydroxymethyl)-7,8-dihydropterin. 7,8-Dihydroneopterin <=> Glycolaldehyde + 6-(Hydroxymethyl)-7,8-dihydropterin (R03504, EC 4.1.2.25). Catalysed by 7,8-dihydroneopterin aldolase/epimerase/oxygenase: folB (ABAYE1417).
Step 8: 6-(Hydroxymethyl)-7,8-dihydropterin => 6-Hydroxymethyl-7,8-dihydropterin diphosphate. ATP + 6-(Hydroxymethyl)-7,8-dihydropterin <=> AMP + 6-Hydroxymethyl-7,8-dihydropterin diphosphate (R03503, EC 2.7.6.3). Catalysed by 2-amino-4-hydroxy-6-hydroxymethyldihydropteridine diphosphokinase: ABAYE1418, folK (ABAYE3176).
Step 9: From the product of step 7: 6-(Hydroxymethyl)-7,8-dihydropterin => Dihydropteroate. 6-(Hydroxymethyl)-7,8-dihydropterin + 4-Aminobenzoate <=> Dihydropteroate + H2O (R03066, EC 2.5.1.15). Catalysed by dihydropteroate synthase: folP (ABAYE0807); dihydropteroate synthase type 1: sulI (ABAYE3568), sulI (ABAYE3612), ABAYE3616.
Step 10: From the product of step 8: 6-Hydroxymethyl-7,8-dihydropterin diphosphate => Dihydropteroate. 6-Hydroxymethyl-7,8-dihydropterin diphosphate + 4-Aminobenzoate <=> Diphosphate + Dihydropteroate (R03067, EC 2.5.1.15). Catalysed by dihydropteroate synthase: folP; dihydropteroate synthase type 1: sulI, ABAYE3616.
Step 11: Dihydropteroate => Dihydrofolate. ATP + Dihydropteroate + L-Glutamate <=> ADP + Orthophosphate + Dihydrofolate (R02237, EC 6.3.2.12, 6.3.2.17). Catalysed by dihydrofolate synthase / folylpolyglutamate synthase: folC (ABAYE0615).
Step 12: Dihydrofolate <=> Tetrahydrofolate. Tetrahydrofolate + NAD+ <=> Dihydrofolate + NADH + H+ (R00936, EC 1.5.1.3). Catalysed by dihydrofolate reductase: folA (ABAYE3315); dihydrofolate reductase (trimethoprim resistance protein): dhfrI (ABAYE3644); dihydrofolate reductase (trimethoprim resistance protein): dfrA10 (ABAYE3614). Alternatively: Tetrahydrofolate + NADP+ <=> Dihydrofolate + NADPH + H+ (R00939, EC 1.5.1.3). Catalysed by dihydrofolate reductase: folA; dihydrofolate reductase (trimethoprim resistance protein): dhfrI; dihydrofolate reductase (trimethoprim resistance protein): dfrA10.

Reaction sequence 2
Step 1: GTP => Formamidopyrimidine nucleoside triphosphate. Reaction R00428 (folE), as in step 1 of reaction sequence 1.
Step 2: Formamidopyrimidine nucleoside triphosphate => 2,5-Diaminopyrimidine nucleoside triphosphate. Reaction R05046 (folE), as in step 2 of reaction sequence 1.
Step 3: 2,5-Diaminopyrimidine nucleoside triphosphate => 2,5-Diamino-6-(5'-triphosphoryl-3',4'-trihydroxy-2'-oxopentyl)-amino-4-oxopyrimidine. Reaction R05048 (folE), as in step 3 of reaction sequence 1.
Step 4: 2,5-Diamino-6-(5'-triphosphoryl-3',4'-trihydroxy-2'-oxopentyl)-amino-4-oxopyrimidine => 7,8-Dihydroneopterin 3'-triphosphate. Reaction R04639 (folE), as in step 4 of reaction sequence 1.
Step 5: 7,8-Dihydroneopterin 3'-triphosphate => 6-Carboxy-5,6,7,8-tetrahydropterin. 7,8-Dihydroneopterin 3'-triphosphate + H2O <=> 6-Carboxy-5,6,7,8-tetrahydropterin + Acetaldehyde + Triphosphate (R09959, EC 4.1.2.50). Catalysed by 6-pyruvoyltetrahydropterin/6-carboxytetrahydropterin synthase: ABAYE2067.
Step 6: 6-Carboxy-5,6,7,8-tetrahydropterin => 7-Carboxy-7-carbaguanine. 6-Carboxy-5,6,7,8-tetrahydropterin <=> 7-Carboxy-7-carbaguanine + Ammonia (R10002, EC 4.3.99.3). Catalysed by 7-carboxy-7-deazaguanine synthase: ABAYE0922.
Step 7: 7-Carboxy-7-carbaguanine => 7-Cyano-7-carbaguanine. 2 ATP + Ammonia + 7-Carboxy-7-carbaguanine <=> 2 AMP + 2 Diphosphate + 7-Cyano-7-carbaguanine (R09978, EC 6.3.4.20). Catalysed by 7-cyano-7-deazaguanine synthase: conserved hypothetical protein (ABAYE0921).
Step 8: 7-Cyano-7-carbaguanine => 7-Aminomethyl-7-carbaguanine. 7-Aminomethyl-7-carbaguanine + 2 NADP+ <=> 7-Cyano-7-carbaguanine + 2 NADPH + 2 H+ (R07605, EC 1.7.1.13). Catalysed by 7-cyano-7-deazaguanine reductase: ABAYE1164.

Further reactions
* GTP => 2,5-Diamino-6-(5-phospho-D-ribosylamino)pyrimidin-4(3H)-one. GTP + 4 H2O <=> Formate + 2,5-Diamino-6-(5-phospho-D-ribosylamino)pyrimidin-4(3H)-one + 2 Orthophosphate (R00425, EC 3.5.4.25). Catalysed by GTP cyclohydrolase II: ribA (ABAYE0379); 3,4-dihydroxy 2-butanone 4-phosphate synthase / GTP cyclohydrolase II: ribB_A (ABAYE0096).
* 7,8-Dihydroneopterin 3'-triphosphate => 6-Pyruvoyltetrahydropterin. 7,8-Dihydroneopterin 3'-triphosphate <=> 6-Pyruvoyltetrahydropterin + Triphosphate (R04286, EC 4.2.3.12). Catalysed by 6-pyruvoyltetrahydropterin/6-carboxytetrahydropterin synthase: ABAYE2067.
* GTP => (8S)-3',8-Cyclo-7,8-dihydroguanosine 5'-triphosphate. GTP + S-Adenosyl-L-methionine + Reduced acceptor <=> (8S)-3',8-Cyclo-7,8-dihydroguanosine 5'-triphosphate + 5'-Deoxyadenosine + L-Methionine + Acceptor (R09394, EC 4.1.99.22). Catalysed by GTP 3',8-cyclase: moaA (ABAYE1549).
* Precursor Z => Molybdopterin. Precursor Z + 2 Thiocarboxy-[sulfur-carrier protein] <=> Molybdopterin + 2 Sulfur-carrier protein (R09395, EC 2.8.1.12). Catalysed by molybdopterin synthase catalytic subunit: moaE (ABAYE1551).
* Adenylated molybdopterin => Molybdoenzyme molybdenum cofactor. Adenylated molybdopterin + Molybdate <=> Molybdoenzyme molybdenum cofactor + AMP + H2O (R09735, EC 2.10.1.1). Catalysed by molybdopterin molybdotransferase: moeA (ABAYE1553).
* 7,8-Dihydroneopterin => 7,8-Dihydroxanthopterin. 7,8-Dihydroneopterin + Oxygen <=> 7,8-Dihydroxanthopterin + Formate + Glycolaldehyde (R11037, EC 1.13.11.81). Catalysed by 7,8-dihydroneopterin aldolase/epimerase/oxygenase: folB.
* 7,8-Dihydroneopterin <=> 7,8-Dihydromonapterin (R11073, EC 5.1.99.8). Catalysed by 7,8-dihydroneopterin aldolase/epimerase/oxygenase: folB.
* Dihydrofolate <=> Folate. Dihydrofolate + NAD+ <=> Folate + NADH + H+ (R02235, EC 1.5.1.3). Catalysed by dihydrofolate reductase: folA; dihydrofolate reductase (trimethoprim resistance protein): dhfrI; dihydrofolate reductase (trimethoprim resistance protein): dfrA10.
* Folate => Tetrahydrofolate. Tetrahydrofolate + 2 NAD+ <=> Folate + 2 NADH + 2 H+ (R00937, EC 1.5.1.3). Catalysed by dihydrofolate reductase: folA; dihydrofolate reductase (trimethoprim resistance protein): dhfrI; dihydrofolate reductase (trimethoprim resistance protein): dfrA10.
* Tetrahydrofolate <=> THF-L-glutamate. ATP + Tetrahydrofolate + L-Glutamate <=> ADP + Orthophosphate + THF-L-glutamate (R00942, EC 6.3.2.17). Catalysed by dihydrofolate synthase / folylpolyglutamate synthase: folC.
* Folate => Tetrahydrofolate. Tetrahydrofolate + 2 NADP+ <=> Folate + 2 NADPH + 2 H+ (R00940, EC 1.5.1.3). Catalysed by dihydrofolate reductase: folA; dihydrofolate reductase (trimethoprim resistance protein): dhfrI; dihydrofolate reductase (trimethoprim resistance protein): dfrA10.
* Dihydrofolate <=> Folate. Dihydrofolate + NADP+ <=> Folate + NADPH + H+ (R02236, EC 1.5.1.3). Catalysed by dihydrofolate reductase: folA; dihydrofolate reductase (trimethoprim resistance protein): dhfrI; dihydrofolate reductase (trimethoprim resistance protein): dfrA10.
* 7,8-Dihydrobiopterin => Tetrahydrobiopterin. Tetrahydrobiopterin + NADP+ <=> 7,8-Dihydrobiopterin + NADPH + H+ (R11765, EC 1.5.1.3). Catalysed by dihydrofolate reductase: folA.
* Molybdoenzyme molybdenum cofactor => Guanylyl molybdenum cofactor. Molybdoenzyme molybdenum cofactor + GTP <=> Guanylyl molybdenum cofactor + Diphosphate (R11581, EC 2.7.7.77). Catalysed by molybdenum cofactor guanylyltransferase: mobA (ABAYE1547).
* Chorismate => 4-Amino-4-deoxychorismate. Chorismate + L-Glutamine <=> 4-Amino-4-deoxychorismate + L-Glutamate (R01716, EC 2.6.1.85). Catalysed by para-aminobenzoate synthetase component I: pabB (ABAYE3129).
* 4-Amino-4-deoxychorismate => 4-Aminobenzoate. 4-Amino-4-deoxychorismate <=> 4-Aminobenzoate + Pyruvate (R05553, EC 4.1.3.38). Catalysed by 4-amino-4-deoxychorismate lyase: pabC (ABAYE0931).
* THF-polyglutamate <=> THF-polyglutamate. ATP + THF-polyglutamate(n) + L-Glutamate <=> ADP + Orthophosphate + THF-polyglutamate(n+1) (R04241, EC 6.3.2.17). Catalysed by dihydrofolate synthase / folylpolyglutamate synthase: folC.

This pathway is Folate biosynthesis - Acinetobacter baumannii AYE.
KEGG pathway aby00790
Class: Metabolism > Metabolism of cofactors and vitamins

Modules complete in this genome
* Tetrahydrofolate biosynthesis, GTP => THF (M00126)
* PreQ1 biosynthesis, GTP => 7-Aminomethyl-7-deazaguanine (M00988)
